One subsystem of AGORA2 Campylobacter jejuni subsp jejuni 04197, a genome-scale metabolic model of Campylobacter jejuni subsp jejuni 04197, version 2.01: 3 reactions and 2 genes.

reaction | equation | compartment | EC | gene rule | PMID
Dimethylallyltranstransferase | Dimethylallyl diphosphate + Isopentenyl diphosphate => Geranyl diphosphate + Diphosphate | cytosol | 2.5.1.1 | unknown gene and CJMHH4_RS00195 and unknown genes | -
Geranyltranstransferase | Geranyl diphosphate + Isopentenyl diphosphate => Farnesyl diphosphate + Diphosphate | cytosol | 2.5.1.10 | unknown genes and CJMHH4_RS00195 and unknown gene) or CJMHH4_RS00195 | -
Farnesyltranstransferase (Trans, Trans, Cis-Geranylgeranyl Diphosphate-Generating) | Farnesyl diphosphate + Isopentenyl diphosphate => Diphosphate + trans,trans,cis-Geranylgeranyl diphosphate | cytosol | 2.5.1.- | CJMHH4_RS06660 | -

Subsystem: Cholesterol metabolism